Skeletal Muscle ['T3(81438)'] (ACabbia/tissueModels-distance): Alternate Carbon Metabolism
Organism: an organism or community that the file does not name
23 reactions and 45 genes.
The model file names no subsystems; reactions are grouped by the subsystem or pathway that their identifiers have in BiGG, VMH, KEGG or MetaCyc, so a group may be only a fragment of its pathway.

1. acetate-CoA ligase (ADP-forming) (ACCOAL), EC 6.2.1.13
   ATP(4-) + coenzyme A(4-) + propionate → ADP(3-) + phosphate + propionyl-CoA(4-)  (cytoplasm)
   Genes: HGNC:15814

2. N-acetylglucosamine-6-phosphate deacetylase (AGDC), EC 3.5.1.25
   N-acetyl-D-glucosamine 6-phosphate(2-) + H2O → acetate + D-glucosamine 6-phosphate  (cytoplasm)
   Genes: HGNC:24262

3. glucosamine-6-phosphate deaminase (G6PDA), EC 3.5.99.6
   D-glucosamine 6-phosphate + H2O → D-fructose 6-phosphate(2-) + ammonium  (cytoplasm)
   Genes: HGNC:21526 or HGNC:4417

4. mannose-6-phosphate isomerase (MAN6PI), EC 5.3.1.8
   D-mannose 6-phosphate ⇌ D-fructose 6-phosphate(2-)  (cytoplasm)
   Genes: HGNC:7216

5. alcohol dehydrogenase (methanol) (ALCD1), EC 1.1.1.244
   methanol + NAD(1-) ⇌ formaldehyde + H+ + NADH(2-)  (cytoplasm)
   Genes: HGNC:16354 or (HGNC:249 and HGNC:250) or (HGNC:249 and HGNC:251) or HGNC:249 or (HGNC:250 and HGNC:251) or HGNC:250 or HGNC:251 or HGNC:252 or HGNC:253 or HGNC:255 or HGNC:256 or HGNC:28697

6. N-acetyl-D-mannosamine kinase (AMANK), EC 2.7.1.60
   aldehydo-N-acetyl-D-mannosamine + ATP(4-) → N-acetyl-D-mannosamine 6-phosphate(2-) + ADP(3-) + H+  (cytoplasm)
   Genes: HGNC:17174 or HGNC:23657

7. Deoxyribokinase (DRBK), EC 2.7.1.15
   ATP(4-) + 2-deoxy-D-ribose → 2-deoxy-D-ribose 5-phosphate(2-) + ADP(3-) + H+  (cytoplasm)
   Genes: HGNC:30325

8. deoxyribose-phosphate aldolase (DRPA), EC 4.1.2.4
   2-deoxy-D-ribose 5-phosphate(2-) → acetaldehyde + glyceraldehyde 3-phosphate(2-)  (cytoplasm)
   Genes: HGNC:24269

9. aldehyde dehydrogenase (acetaldehyde, NAD) (ALDD2x), EC 1.2.1.3, 1.2.1.5
   acetaldehyde + H2O + NAD(1-) → acetate + 2 H+ + NADH(2-)  (cytoplasm)
   Genes: HGNC:15472 or HGNC:402 or HGNC:403 or HGNC:405 or HGNC:407 or HGNC:409 or HGNC:410 or HGNC:411 or HGNC:412 or HGNC:877

10. aldehyde dehydrogenase (acetaldehyde, NADP) (ALDD2y), EC 1.2.1.-, 1.2.1.4, 1.2.1.5
   acetaldehyde + H2O + NADP(3-) → acetate + 2 H+ + NADPH(4-)  (cytoplasm)
   Genes: HGNC:15472 or HGNC:403 or HGNC:405 or HGNC:407 or HGNC:410 or HGNC:411 or HGNC:412

11. Hydroxypyruvate reductase (NADPH) (HPYRRy), EC 1.1.1, 1.1.1.79, 1.1.1.81
   H+ + 3-hydroxypyruvate + NADPH(4-) → D-glycerate + NADP(3-)  (cytoplasm)
   Genes: HGNC:4570

12. Propane-1,2-diol:NADP+ 1-oxidoreductase (PPDOy), EC 1.1.1
   H+ + (R)-lactaldehyde + NADPH(4-) → (R)-propane-1,2-diol + NADP(3-)  (cytoplasm)
   Genes: HGNC:380 or HGNC:381 or HGNC:389

13. glycerol kinase (GLYK), EC 2.7.1.30
   ATP(4-) + glycerol → ADP(3-) + sn-glycerol 3-phosphate(2-) + H+  (cytoplasm)
   Genes: HGNC:4289 or HGNC:4291

14. hexokinase (D-mannose:ATP) (HEX4), EC 2.7.1.1, 2.7.1.7
   ATP(4-) + D-mannose → ADP(3-) + H+ + D-mannose 6-phosphate  (cytoplasm)
   Genes: HGNC:23302 or HGNC:4195 or HGNC:4922 or HGNC:4923 or HGNC:4925

15. phosphomannomutase (PMANM), EC 5.4.2.8
   D-mannose 1-phosphate ⇌ D-mannose 6-phosphate  (cytoplasm)
   Genes: HGNC:8906 or HGNC:9114 or HGNC:9115

16. hexokinase (D-fructose:ATP) (HEX7), EC 2.7.1.1, 2.7.1.4
   ATP(4-) + D-fructose → ADP(3-) + D-fructose 6-phosphate(2-) + H+  (cytoplasm)
   Genes: HGNC:23302 or HGNC:4195 or HGNC:4922 or HGNC:4923 or HGNC:4925

17. lactaldehyde dehydrogenase (LCADi), EC 1.2.1.22
   H2O + (S)-lactaldehyde + NAD(1-) → 2 H+ + (S)-lactate + NADH(2-)  (cytoplasm)
   Genes: HGNC:15472 or HGNC:402 or HGNC:403 or HGNC:405 or HGNC:409 or HGNC:410 or HGNC:411 or HGNC:412 or HGNC:877

18. phenylacetate-CoA ligase (PACCOAL), EC 6.2.1.30
   ATP(4-) + coenzyme A(4-) + phenylacetate → AMP(2-) + phenylacetyl-CoA(4-) + diphosphate(3-)  (cytoplasm)

19. phosphopentomutase (PPM), EC 5.4.2, 5.4.2.2, 5.4.2.7
   alpha-D-ribose 1-phosphate(2-) ⇌ alpha-D-ribofuranose 5-phosphate  (cytoplasm)
   Genes: HGNC:8905 or HGNC:8906

20. ribokinase (RBK), EC 2.7.1.15
   ATP(4-) + D-ribose → ADP(3-) + H+ + alpha-D-ribofuranose 5-phosphate  (cytoplasm)
   Genes: HGNC:30325

21. UDPglucose 4-epimerase (UDPG4E), EC 5.1.3.2
   UDP-D-glucose(2-) ⇌ UDP-D-galactose(2-)  (cytoplasm)
   Genes: HGNC:4116

22. UDPglucose--hexose-1-phosphate uridylyltransferase (UGLT), EC 2.7.7.12
   alpha-D-galactose 1-phosphate(2-) + UDP-D-glucose(2-) ⇌ alpha-D-glucose 1-phosphate(2-) + UDP-D-galactose(2-)  (cytoplasm)
   Genes: HGNC:4135

23. phosphoglucomutase (PGMT), EC 5.4.2.2, 5.4.2.5, 5.4.2.8
   alpha-D-glucose 1-phosphate(2-) ⇌ D-glucopyranose 6-phosphate(2-)  (cytoplasm)
   Genes: HGNC:8905 or HGNC:8906